Tryptophan metabolism in Lacticaseibacillus paracasei
Subsystem of Lactobacillus paracasei strain RI-210 (Tjmoutinho/Lactobacillus), a genome-scale metabolic model of Lacticaseibacillus paracasei. It holds 3 reactions and 2 genes.
The model file names no subsystems; reactions are grouped by the subsystem or pathway that their identifiers have in BiGG, VMH, KEGG or MetaCyc, so a group may be only a fragment of its pathway.

- H2O + NADP + 5-(2'-Formylethyl)-4,6-dihydroxypicolinate <-> NADPH + 2 H+ + 5-(2'-Carboxyethyl)-4,6-dihydroxypicolinate in the cytosol. rxn03366 (EC 1.2.1.-), encoded by 1597__SBML_DOTjSBML_DOT__peg_._563.
- H2O + NAD + 5-(2'-Formylethyl)-4,6-dihydroxypicolinate <-> NADH + 2 H+ + 5-(2'-Carboxyethyl)-4,6-dihydroxypicolinate in the cytosol. rxn03365 (EC 1.2.1.-), encoded by 1597__SBML_DOTjSBML_DOT__peg_._563.
- NAD + CoA + H+ + 2-Oxoadipate <-> NADH + CO2 + Glutaryl-CoA in the cytosol. 2-oxoadipate dehydrogenase complex (EC 1.2.4.2, 1.8.1.4, 2.3.1.61), encoded by 1597__SBML_DOTjSBML_DOT__peg_._14.

Genes: 1597__SBML_DOTjSBML_DOT__peg_._563, 1597__SBML_DOTjSBML_DOT__peg_._14